One subsystem of filtered-Reactions.tbl (DriesClose/Validation-PaRMMoSaHN), a genome-scale metabolic model of an organism or community that the file does not name: 8 reactions and 5 genes.

1. 3alpha-Hydroxy-5beta-cholanate:NAD+ oxidoreductase, EC 1.1.1.52
   NAD + Lithocholate <-> H+ + NADH + 3-Oxo-5beta-cholanate  (cytosol)
   Genes: NOEMGP_11085

2. 3,7,12-trioxo-5beta-cholanate dehydrogenase, EC 1.1.1.52
   NAD + Cholate <-> H+ + NADH + (5beta,7alpha,12alpha)-7,12-dihydroxy-3-oxocholan-24-oate  (cytosol)
   Genes: NOEMGP_11085

3. 3-dehydro-bile acid Δ4,6-reductase, EC 1.3.1.116
   H+ + NADH + 12alpha-Hydroxy-3-oxochola-4,6-dienoate -> NAD + 12-alpha-hydroxy-3 oxochol-4-enoate  (cytosol)
   Genes: NOEMGP_05295 or NOEMGP_14010 or NOEMGP_14020

4. rxn43871_c0, EC 1.3.1.114
   H+ + NADH + 12-alpha-hydroxy-3 oxochol-4-enoate -> NAD + (5beta,12alpha)-12-hydroxy-3-oxocholan-24-oate  (cytosol)
   Genes: NOEMGP_02280

5. 3alpha-hydroxycholanate dehydrogenase (NAD+) utilizing DCA, EC 1.1.1.52
   NAD + Deoxycholate <-> H+ + NADH + (5beta,12alpha)-12-hydroxy-3-oxocholan-24-oate  (cytosol)
   Genes: NOEMGP_11085

6. 3-alpha hydroxysteroid dehydrogenase, NAD+ dependent, EC 1.1.1.52
   NAD [cytosol] + Cholate [extracellular space] <-> H+ [cytosol] + NADH [cytosol] + (5beta,7alpha,12alpha)-7,12-dihydroxy-3-oxocholan-24-oate [extracellular space]
   Genes: NOEMGP_11085

7. 3-dehydro-bile acid Δ4,6-reductase, EC 1.3.1.116
   H+ + NADH + 3-oxochol-4,6-dienoate-c0 -> NAD + 3-oxochol-4-en-24-oate-c0  (cytosol)
   Genes: NOEMGP_05295 or NOEMGP_14010 or NOEMGP_14020

8. 3-dehydro-bile acid Δ4,6-reductase, EC 1.3.1.114
   H+ + NADH + 3-oxochol-4-en-24-oate-c0 -> NAD + 3-Oxo-5beta-cholanate  (cytosol)
   Genes: NOEMGP_02280

Subsystem: bile acid 7beta-dehydroxylation